iEhel (maureencarey/paradigm): Oxidative Phosphorylation
Organism: an organism or community that the file does not name
8 reactions.
The model file names no subsystems; reactions are grouped by the subsystem or pathway that their identifiers have in BiGG, VMH, KEGG or MetaCyc, so a group may be only a fragment of its pathway.

1. Thioredoxin reductase (NADPH), EC 1.8.1.9, 1.6.4.5
   H+ + NADPH + Oxidized thioredoxin => NADP+ + Reduced thioredoxin  (cytoplasm)
   KEGG R02016; MetaNetX MNXR104766

2. Glycerol-3-phosphate dehydrogenase (menaquinone-8)
   Glycerol 3-phosphate + Menaquinone 8 => Dihydroxyacetone phosphate + Menaquinol 8  (cytoplasm)
   Rhea 29226, 29225; MetaNetX MNXR99881

3. Glycerol-3-phosphate dehydrogenase (ubiquinone-8)
   Glycerol 3-phosphate + Ubiquinone-8 => Dihydroxyacetone phosphate + Ubiquinol-8  (cytoplasm)
   Rhea 28752, 28754; MetaNetX MNXR99880

4. Calcium transport via ABC system, EC 3.6.3.8
   ATP [cytoplasm] + Calcium [extracellular] + H2O [cytoplasm] => ADP [cytoplasm] + Calcium [cytoplasm] + H+ [cytoplasm] + Phosphate [cytoplasm]
   Rhea 18108, 18107; MetaNetX MNXR96434

5. Glycerol-3-phosphate dehydrogenase (demethylmenaquinone-8), EC 1.1.99.5
   2-Demethylmenaquinone 8 + Glycerol 3-phosphate => 2-Demethylmenaquinol 8 + Dihydroxyacetone phosphate  (cytoplasm)
   MetaNetX MNXR99882

6. ATP synthase (four protons for one ATP), EC 3.6.3.14
   ADP [cytoplasm] + 4 H+ [extracellular] + Phosphate [cytoplasm] => ATP [cytoplasm] + H2O [cytoplasm] + 3 H+ [cytoplasm]
   MetaNetX MNXR96136

7. Inorganic diphosphatase, EC 3.6.1.1
   H2O + Diphosphate => 2 Phosphate  (cytoplasm)
   Rhea 24578, 24576; KEGG R00004; MetaNetX MNXR100808

8. Inorganic pyrophosphatase, EC 3.6.1.1
   H2O + Diphosphate => 2 Phosphate  (cytoplasm)
   Rhea 24578, 24576; KEGG R00004; MetaNetX MNXR100808